One subsystem of Model Exported from COBRA Toolbox (hongzhonglu/yeast_GEM_multi_omics_analysis), a genome-scale metabolic model of Saccharomyces cerevisiae S288C: 25 reactions and 16 genes.

reaction | equation | compartment | EC | gene rule | PMID
adenosylmethionine decarboxylase | H+ + S-adenosyl-L-methionine -> CO2 + S-adenosylmethioninamine | cytoplasm | - | SPE2 [YOL052C] | -
spermidine synthase | putrescine + S-adenosylmethioninamine -> 5'-S-methyl-5'-thioadenosine + H+ + spermidine | cytoplasm | - | SPE3 [YPR069C] | -
deoxyhypusine synthase, cytosolic/mitochondrial | H2O + spermidine + ubiquinone-6 -> 4-aminobutanal + trimethylenediamine + ubiquinol-6 | cytoplasm | - | DYS1 [YHR068W] | -
4-Aminobutyraldehyde:NAD+ oxidoreductase | 4-aminobutanal + H2O + NADP(+) <-> gamma-aminobutyrate + 2 H+ + NADPH | cytoplasm | - | HFD1 [YMR110C] | -
4-aminobutanal:NAD+ 1-oxidoreductase; 4-aminobutyraldehyde:NAD+ oxidoreductase | 4-aminobutanal + H2O + NAD -> gamma-aminobutyrate + 2 H+ + NADH | cytoplasm | - | HFD1 [YMR110C] | -
spermine synthase | S-adenosylmethioninamine + spermidine -> 5'-S-methyl-5'-thioadenosine + H+ + spermine | cytoplasm | - | SPE4 [YLR146C] | -
poylamine oxidase | H2O + oxygen + spermine -> 3-aminopropanal + hydrogen peroxide + spermidine | cytoplasm | - | FMS1 [YMR020W] | -
spermidine acetyltransferase | acetyl-CoA + spermidine -> CoA + H+ + N(1)-acetylspermidine | cytoplasm | - | - | -
diamine transaminase | acetyl-CoA + spermine -> CoA + H+ + N(1)-acetylspermine | cytoplasm | - | PAA1 [YDR071C] | -
amidase | 4-guanidinobutanamide + H2O -> 4-guanidinobutanoic acid + ammonium | cytoplasm | - | AMD2 [YDR242W] or HER2 [YMR293C] | -
Aminobutyraldehyde dehydrogenase | 4-aminobutanal + H2O + NAD -> gamma-aminobutyrate + 2 H+ + NADH | cytoplasm | - | ALD4 [YOR374W] | -
L-erythro-4-hydroxyglutamate:2-oxoglutarate aminotransferase | 2-oxoglutarate + erythro-4-hydroxy-L-glutamic acid -> 4-hydroxy-2-oxoglutarate + L-glutamate | cytoplasm | - | AAT2 [YLR027C] | -
glutamate 5-kinase | ATP + L-glutamate -> ADP + L-gamma-glutamyl phosphate | cytoplasm | - | PRO1 [YDR300C] | -
glutamate-5-semialdehyde dehydrogenase | H+ + L-gamma-glutamyl phosphate + NADPH -> L-glutamic 5-semialdehyde + NADP(+) + phosphate | cytoplasm | - | PRO2 [YOR323C] | -
L-glutamate 5-semialdehyde dehydratase | L-glutamic 5-semialdehyde <-> 1-pyrroline-5-carboxylate + H+ + H2O | cytoplasm | - | - | -
pyrroline-5-carboxylate reductase | 1-pyrroline-5-carboxylate + 2 H+ + NADPH -> L-proline + NADP(+) | cytoplasm | - | PRO3 [YER023W] | -
L-erythro-4-hydroxyglutamate:2-oxoglutarate aminotransferase | 2-oxoglutarate + erythro-4-hydroxy-L-glutamic acid -> 4-hydroxy-2-oxoglutarate + L-glutamate | cytoplasm | - | AAT2 [YLR027C] | -
ornithine decarboxylase | H+ + ornithine -> CO2 + putrescine | cytoplasm | - | SPE1 [YKL184W] | -
ornithine transaminase | 2-oxoglutarate + ornithine -> L-glutamate + L-glutamic 5-semialdehyde | cytoplasm | - | CAR2 [YLR438W] | -
L-1-pyrroline-3-hydroxy-5-carboxylate spontaneous conversion to L-4-hydroxyglutamate semialdehyde | 1-pyrroline-3-hydroxy-5-carboxylic acid + H+ + H2O -> L-4-hydroxyglutamic semialdehyde | cytoplasm | - | - | -
N4-Acetylaminobutanal:NAD+ oxidoreductase | H2O + NAD + N4-Acetylaminobutanal <-> 2 H+ + NADH + 4-Acetamidobutanoate | cytoplasm | - | HFD1 [YMR110C] | -
R07420 | N-phosphocreatine -> phosphate + creatinine | cytoplasm | - | - | -
ATP:L-arginine Nomega-phosphotransferase | ADP + H+ + N(omega)-phospho-L-arginine <-> ATP + L-arginine | cytoplasm | - | - | -
L-hydroxyproline reductase (NADP) | 1-pyrroline-3-hydroxy-5-carboxylic acid + 2 H+ + NADPH -> NADP(+) + trans-4-hydroxy-L-proline | cytoplasm | - | PRO3 [YER023W] | -
trans-4-hydroxy-L-proline dehydrogenase | NAD + trans-4-hydroxy-L-proline <-> 1-pyrroline-3-hydroxy-5-carboxylic acid + 2 H+ + NADH | cytoplasm | - | PRO3 [YER023W] | -

Subsystem: Arginine and proline metabolism